allantoin degradation to ureidoglycolate II (ammonia producing) in Opitutus sp. GAS368
Subsystem of Opitutus_sp_GAS368 (AuReMe/HoloInteract), a genome-scale metabolic model of Opitutus sp. GAS368. It holds 3 reactions and 3 genes.

1. allantoinase AllB
   (S)-(+)-allantoin + H2O → H+ + allantoate  (cytosol)
   Genes: BLU29_RS10080

2. allantoate amidohydrolase
   2 H+ + allantoate + H2O → (S)-ureidoglycine + ammonium + CO2  (cytosol)
   Genes: BLU29_RS10075

3. (S)-ureidoglycine aminohydrolase
   (S)-ureidoglycine + H2O → (S)-ureidoglycolate + ammonium  (cytosol)
   Genes: BLU29_RS10085